bin26.fa_assembly.RAST.mdl (vicru93/Community-scale-metabolic-modelling-in-AD): Pyrimidine metabolism
Organism: an organism or community that the file does not name
49 reactions and 52 genes.
The model file names no subsystems; reactions are grouped by the subsystem or pathway that their identifiers have in BiGG, VMH, KEGG or MetaCyc, so a group may be only a fragment of its pathway.

1. ATP:CMP phosphotransferase (rxn00364_c0), EC 2.7.4.25, 2.7.4.14
   ATP + CMP + H+ ⇌ ADP + CDP  (cytosol)
   Genes: bin26.fa_assembly.RAST.CDS.671 and bin26.fa_assembly.RAST.CDS.671_mRNA
   Rhea 11601, 11603; KEGG R00512; MetaNetX MNXR97047

2. 2'-Deoxycytidine diphosphate:oxidized-thioredoxin 2'-oxidoreductase (rxn06076_c0), EC 1.17.4.1
   CDP + trdrd → H2O + dCDP + trdox  (cytosol)
   Genes: bin26.fa_assembly.RAST.CDS.1539 and bin26.fa_assembly.RAST.CDS.1538_mRNA and bin26.fa_assembly.RAST.CDS.1598 and bin26.fa_assembly.RAST.CDS.1598_mRNA and bin26.fa_assembly.RAST.CDS.1597_mRNA and bin26.fa_assembly.RAST.CDS.1539_mRNA and bin26.fa_assembly.RAST.CDS.1538 and bin26.fa_assembly.RAST.CDS.1597
   Rhea 28041, 28040; KEGG R02024; MetaNetX MNXR104064

3. ATP:dCMP phosphotransferase (rxn01219_c0), EC 2.7.4.25, 2.7.4.14
   ATP + H+ + dCMP ⇌ ADP + dCDP  (cytosol)
   Genes: bin26.fa_assembly.RAST.CDS.671 and bin26.fa_assembly.RAST.CDS.671_mRNA
   Rhea 25095, 25097; KEGG R01665; MetaNetX MNXR97053

4. dCTP:cytidine 5'-phosphotransferase (rxn01705_c0), EC 2.7.1.48
   dCTP + Cytidine ⇌ CMP + H+ + dCDP  (cytosol)
   Genes: bin26.fa_assembly.RAST.CDS.559 and bin26.fa_assembly.RAST.CDS.559_mRNA
   KEGG R02371; MetaNetX MNXR97200

5. dCTP:uridine 5'-phosphotransferase (rxn01674_c0), EC 2.7.1.48
   Uridine + dCTP ⇌ H+ + UMP + dCDP  (cytosol)
   Genes: bin26.fa_assembly.RAST.CDS.559 and bin26.fa_assembly.RAST.CDS.559_mRNA
   KEGG R02327; MetaNetX MNXR97206

6. dATP:uridine 5'-phosphotransferase (rxn01129_c0), EC 2.7.1.48
   dATP + Uridine ⇌ H+ + UMP + dADP  (cytosol)
   Genes: bin26.fa_assembly.RAST.CDS.559 and bin26.fa_assembly.RAST.CDS.559_mRNA
   KEGG R01549; MetaNetX MNXR97177

7. Uridine 5'-monophosphate phosphohydrolase (rxn00708_c0), EC 3.1.3.5
   H2O + UMP → Phosphate + Uridine  (cytosol)
   Genes: bin26.fa_assembly.RAST.CDS.120_mRNA and bin26.fa_assembly.RAST.CDS.120
   Rhea 29362; KEGG R00963; MetaNetX MNXR102032

8. dTTP:uridine 5'-phosphotransferase (rxn01516_c0), EC 2.7.1.48
   Uridine + TTP → H+ + UMP + dTDP  (cytosol)
   Genes: bin26.fa_assembly.RAST.CDS.559 and bin26.fa_assembly.RAST.CDS.559_mRNA
   KEGG R02097; MetaNetX MNXR141920, MNXR97811

9. dGTP:uridine 5'-phosphotransferase (rxn01370_c0), EC 2.7.1.48
   dGTP + Uridine ⇌ H+ + UMP + dGDP  (cytosol)
   Genes: bin26.fa_assembly.RAST.CDS.559 and bin26.fa_assembly.RAST.CDS.559_mRNA
   KEGG R01880; MetaNetX MNXR97351

10. ATP:UMP phosphotransferase (rxn00119_c0), EC 2.7.4.4, 2.7.4.14, 2.7.4.22
   ATP + H+ + UMP ⇌ ADP + UDP  (cytosol)
   Genes: bin26.fa_assembly.RAST.CDS.1285
   Rhea 24401, 24403; KEGG R00158; MetaNetX MNXR105118

11. dUTP:uridine 5'-phosphotransferase (rxn01679_c0), EC 2.7.1.48
   Uridine + dUTP ⇌ H+ + UMP + dUDP  (cytosol)
   Genes: bin26.fa_assembly.RAST.CDS.559 and bin26.fa_assembly.RAST.CDS.559_mRNA
   KEGG R02332; MetaNetX MNXR97823

12. dUTP:cytidine 5'-phosphotransferase (rxn01706_c0), EC 2.7.1.48
   dUTP + Cytidine ⇌ CMP + H+ + dUDP  (cytosol)
   Genes: bin26.fa_assembly.RAST.CDS.559 and bin26.fa_assembly.RAST.CDS.559_mRNA
   KEGG R02372; MetaNetX MNXR97821

13. ATP:dUMP phosphotransferase (rxn01517_c0), EC 2.7.4.4, 2.7.4.9
   ATP + H+ + dUMP ⇌ ADP + dUDP  (cytosol)
   Genes: bin26.fa_assembly.RAST.CDS.48_mRNA and bin26.fa_assembly.RAST.CDS.48
   Rhea 30656, 30658; KEGG R02098; MetaNetX MNXR105160

14. dGTP:cytidine 5'-phosphotransferase (rxn01510_c0), EC 2.7.1.48
   dGTP + Cytidine ⇌ CMP + H+ + dGDP  (cytosol)
   Genes: bin26.fa_assembly.RAST.CDS.559 and bin26.fa_assembly.RAST.CDS.559_mRNA
   KEGG R02091; MetaNetX MNXR97326

15. ATP:dTMP phosphotransferase (rxn01513_c0), EC 2.7.4.12, 2.7.4.13, 2.7.4.9
   ATP + H+ + dTMP ⇌ ADP + dTDP  (cytosol)
   Genes: bin26.fa_assembly.RAST.CDS.48_mRNA and bin26.fa_assembly.RAST.CDS.48
   Rhea 13520, 13518; KEGG R02094; MetaNetX MNXR97804

16. ATP:dTDP phosphotransferase (rxn01512_c0), EC 2.7.4.6
   ATP + dTDP → ADP + TTP  (cytosol)
   Rhea 27683, 27685; KEGG R02093; MetaNetX MNXR141917, MNXR101937

17. dTTP:cytidine 5'-phosphotransferase (rxn01515_c0), EC 2.7.1.48
   TTP + Cytidine → CMP + H+ + dTDP  (cytosol)
   Genes: bin26.fa_assembly.RAST.CDS.559 and bin26.fa_assembly.RAST.CDS.559_mRNA
   KEGG R02096; MetaNetX MNXR97808, MNXR141919

18. UTP:uridine 5'-phosphotransferase (rxn00712_c0), EC 2.7.1.48
   UTP + Uridine → UDP + H+ + UMP  (cytosol)
   Genes: bin26.fa_assembly.RAST.CDS.559 and bin26.fa_assembly.RAST.CDS.559_mRNA
   KEGG R00967; MetaNetX MNXR105177

19. Uridine:phosphate alpha-D-ribosyltransferase (rxn01366_c0), EC 2.4.2.3, 2.4.2.2
   Phosphate + Uridine ⇌ Uracil + Ribose 1-phosphate  (cytosol)
   Genes: (bin26.fa_assembly.RAST.CDS.1231_mRNA and bin26.fa_assembly.RAST.CDS.1231) or (bin26.fa_assembly.RAST.CDS.812_mRNA and bin26.fa_assembly.RAST.CDS.812)
   Rhea 24391; KEGG R01876; MetaNetX MNXR103377

20. UMP:diphosphate phospho-alpha-D-ribosyltransferase (rxn00711_c0), EC 2.4.2.9
   Uracil + PRPP → PPi + H+ + UMP  (cytosol)
   Genes: bin26.fa_assembly.RAST.CDS.402 and bin26.fa_assembly.RAST.CDS.402_mRNA and bin26.fa_assembly.RAST.CDS.1013 and bin26.fa_assembly.RAST.CDS.1013_mRNA
   Rhea 13020; KEGG R00966; MetaNetX MNXR105142

21. deoxyuridine:orthophosphate 2-deoxy-D-ribosyltransferase (rxn01799_c0), EC 2.4.2.1, 2.4.2.3, 2.4.2.23, 2.4.2.4
   Phosphate + Deoxyuridine ⇌ Uracil + deoxyribose-1-phosphate  (cytosol)
   Genes: (bin26.fa_assembly.RAST.CDS.1100_mRNA and bin26.fa_assembly.RAST.CDS.1100) or (bin26.fa_assembly.RAST.CDS.1231_mRNA and bin26.fa_assembly.RAST.CDS.1231)
   Rhea 22827; KEGG R02484; MetaNetX MNXR97818, MNXR138258

22. thymidine:phosphate deoxy-alpha-D-ribosyltransferase (rxn01146_c0), EC 2.4.2.4, 2.4.2.2
   Phosphate + Thymidine ⇌ Thymine + deoxyribose-1-phosphate  (cytosol)
   Genes: bin26.fa_assembly.RAST.CDS.1231_mRNA and bin26.fa_assembly.RAST.CDS.1231
   Rhea 16040; KEGG R01570; MetaNetX MNXR138868, MNXR104887

23. Cytidine:orthophosphate alpha-D-ribosyltransferase (rxn01648_c0), EC 2.4.2.2
   Phosphate + Cytidine ⇌ Cytosine + Ribose 1-phosphate  (cytosol)
   Genes: bin26.fa_assembly.RAST.CDS.1231_mRNA and bin26.fa_assembly.RAST.CDS.1231
   KEGG R02296; MetaNetX MNXR103376

24. dATP:cytidine 5'-phosphotransferase (rxn01128_c0), EC 2.7.1.48
   dATP + Cytidine ⇌ CMP + H+ + dADP  (cytosol)
   Genes: bin26.fa_assembly.RAST.CDS.559 and bin26.fa_assembly.RAST.CDS.559_mRNA
   KEGG R01548; MetaNetX MNXR97172

25. NADPH:oxidized-thioredoxin oxidoreductase (rxn05289_c0), EC 1.8.1.9, 1.6.4.5
   NADPH + H+ + trdox ⇌ NADP + trdrd  (cytosol)
   Genes: bin26.fa_assembly.RAST.CDS.430_mRNA and bin26.fa_assembly.RAST.CDS.430 and bin26.fa_assembly.RAST.CDS.756_mRNA and bin26.fa_assembly.RAST.CDS.756
   Rhea 20348; KEGG R02016; MetaNetX MNXR104766

26. 2'-Deoxyuridine 5'-triphosphate:oxydized-thioredoxin 2'-oxidoreductase (rxn05235_c0), EC 1.17.4.2
   CTP + trdrd → H2O + dCTP + trdox  (cytosol)
   Genes: bin26.fa_assembly.RAST.CDS.609_mRNA and bin26.fa_assembly.RAST.CDS.609 and bin26.fa_assembly.RAST.CDS.92_mRNA and bin26.fa_assembly.RAST.CDS.92
   KEGG R02022; MetaNetX MNXR104076

27. 2'-Deoxyuridine 5'-triphosphate:oxydized-thioredoxin 2'-oxidoreductase (rxn05236_c0), EC 1.17.4.2
   UTP + trdrd → H2O + dUTP + trdox  (cytosol)
   Genes: bin26.fa_assembly.RAST.CDS.609_mRNA and bin26.fa_assembly.RAST.CDS.609 and bin26.fa_assembly.RAST.CDS.92_mRNA and bin26.fa_assembly.RAST.CDS.92
   KEGG R02023; MetaNetX MNXR104079

28. 2'-Deoxyuridine 5'-diphosphate:oxidized-thioredoxin 2'-oxidoreductase (rxn06075_c0), EC 1.17.4.1
   UDP + trdrd → H2O + dUDP + trdox  (cytosol)
   Genes: bin26.fa_assembly.RAST.CDS.1539 and bin26.fa_assembly.RAST.CDS.1538_mRNA and bin26.fa_assembly.RAST.CDS.1598 and bin26.fa_assembly.RAST.CDS.1598_mRNA and bin26.fa_assembly.RAST.CDS.1597_mRNA and bin26.fa_assembly.RAST.CDS.1539_mRNA and bin26.fa_assembly.RAST.CDS.1538 and bin26.fa_assembly.RAST.CDS.1597
   Rhea 28029, 28028; KEGG R02018; MetaNetX MNXR104066

29. 2'-Deoxycytidine 5'-monophosphate phosphohydrolase (rxn01218_c0), EC 3.1.3.-, 3.1.3.5
   H2O + dCMP → Phosphate + Deoxycytidine  (cytosol)
   Genes: bin26.fa_assembly.RAST.CDS.120_mRNA and bin26.fa_assembly.RAST.CDS.120
   Rhea 29366, 29364; KEGG R01664; MetaNetX MNXR102033

30. Deoxycytidine aminohydrolase (rxn01800_c0), EC 3.5.4.5, 3.5.4.14
   H2O + H+ + Deoxycytidine → NH3 + Deoxyuridine  (cytosol)
   Genes: bin26.fa_assembly.RAST.CDS.885 and bin26.fa_assembly.RAST.CDS.885_mRNA
   Rhea 13434, 13436; KEGG R02485; MetaNetX MNXR97207

31. ATP:deoxyuridine 5'-phosphotransferase (rxn01518_c0), EC 2.7.1.21
   ATP + Deoxyuridine → ADP + H+ + dUMP  (cytosol)
   Genes: bin26.fa_assembly.RAST.CDS.628_mRNA and bin26.fa_assembly.RAST.CDS.628
   Rhea 28209, 28207; KEGG R02099; MetaNetX MNXR97817

32. 2'-Deoxyuridine 5'-monophosphate phosphohydrolase (rxn01521_c0), EC 3.1.3.5
   H2O + dUMP → Phosphate + Deoxyuridine  (cytosol)
   Genes: bin26.fa_assembly.RAST.CDS.120_mRNA and bin26.fa_assembly.RAST.CDS.120
   Rhea 29358; KEGG R02102; MetaNetX MNXR102028

33. 5,10-Methylenetetrahydrofolate:dUMP C-methyltransferase (rxn01520_c0), EC 2.1.1.45
   5-10-Methylenetetrahydrofolate + dUMP → dTMP + Dihydrofolate  (cytosol)
   Genes: bin26.fa_assembly.RAST.CDS.1332 and bin26.fa_assembly.RAST.CDS.1332_mRNA
   Rhea 12107, 12105; KEGG R02101; MetaNetX MNXR141921, MNXR104889

34. Thymidylate 5'-phosphohydrolase (rxn01145_c0), EC 3.1.3.35, 3.1.3.5
   H2O + dTMP → Phosphate + Thymidine  (cytosol)
   Genes: bin26.fa_assembly.RAST.CDS.120_mRNA and bin26.fa_assembly.RAST.CDS.120
   Rhea 11083; KEGG R01569; MetaNetX MNXR102035

35. ATP:thymidine 5'-phosphotransferase (rxn01143_c0), EC 2.7.1.21
   ATP + Thymidine → ADP + H+ + dTMP  (cytosol)
   Genes: bin26.fa_assembly.RAST.CDS.628_mRNA and bin26.fa_assembly.RAST.CDS.628
   Rhea 19132, 19130; KEGG R01567; MetaNetX MNXR104885

36. 5,10-methylenetetrahydrofolate,NADPH:dUMP C-methyltransferase (rxn04464_c0), EC 2.1.1.148
   FAD + H+ + Tetrahydrofolate + dTMP → 5-10-Methylenetetrahydrofolate + dUMP + FADH2  (cytosol)
   Rhea 29046; KEGG R06613; MetaNetX MNXR139463, MNXR142099

37. dCMP aminohydrolase (rxn01217_c0), EC 3.5.4.12
   H2O + H+ + dCMP → NH3 + dUMP  (cytosol)
   Genes: bin26.fa_assembly.RAST.CDS.66
   Rhea 22927, 22925; KEGG R01663; MetaNetX MNXR97185

38. 2',3'-Cyclic CMP 3'-nucleotidohydrolase (rxn02762_c0), EC 3.1.4.16
   H2O + 2',3'-Cyclic CMP → H+ + 3'-CMP  (cytosol)
   Genes: bin26.fa_assembly.RAST.CDS.403 and bin26.fa_assembly.RAST.CDS.403_mRNA
   Rhea 27883, 27885; KEGG R03929; MetaNetX MNXR94724

39. Cytidine-5'-monophosphate phosphohydrolase (rxn00363_c0), EC 3.1.3.5, 3.1.3.91
   H2O + CMP → Phosphate + Cytidine  (cytosol)
   Genes: bin26.fa_assembly.RAST.CDS.120_mRNA and bin26.fa_assembly.RAST.CDS.120
   Rhea 29368, 29370; KEGG R00511; MetaNetX MNXR102034

40. Cytidine aminohydrolase (rxn01368_c0), EC 3.5.4.5
   H2O + H+ + Cytidine → NH3 + Uridine  (cytosol)
   Genes: bin26.fa_assembly.RAST.CDS.885 and bin26.fa_assembly.RAST.CDS.885_mRNA
   Rhea 16070, 16072; KEGG R01878; MetaNetX MNXR97039

41. 2',3'-Cyclic UMP 3'-nucleotidohydrolase (rxn02522_c0), EC 3.1.4.16
   H2O + 2',3'-Cyclic UMP → H+ + 3'-UMP  (cytosol)
   Genes: bin26.fa_assembly.RAST.CDS.403 and bin26.fa_assembly.RAST.CDS.403_mRNA
   Rhea 27881, 27879; KEGG R03538; MetaNetX MNXR94723

42. Carbamoyl-phosphate:L-aspartate carbamoyltransferase (rxn01018_c0), EC 2.1.3.2
   L-Aspartate + Carbamoylphosphate → Phosphate + H+ + N-Carbamoyl-L-aspartate  (cytosol)
   Genes: (bin26.fa_assembly.RAST.CDS.401_mRNA and bin26.fa_assembly.RAST.CDS.273 and bin26.fa_assembly.RAST.CDS.401 and bin26.fa_assembly.RAST.CDS.273_mRNA) or (bin26.fa_assembly.RAST.CDS.274_mRNA and bin26.fa_assembly.RAST.CDS.274)
   Rhea 20016; KEGG R01397; MetaNetX MNXR96080

43. (S)-Dihydroorotate amidohydrolase (rxn01465_c0), EC 3.5.2.3
   H+ + N-Carbamoyl-L-aspartate → H2O + S-Dihydroorotate  (cytosol)
   Rhea 24299; KEGG R01993; MetaNetX MNXR97428

44. Orotidine-5'-phosphate:diphosphate phospho-alpha-D-ribosyl-transferase (rxn01362_c0), EC 2.4.2.10
   PRPP + Orotate → PPi + H+ + Orotidylic acid  (cytosol)
   Rhea 10383; KEGG R01870; MetaNetX MNXR102231

45. orotidine-5'-phosphate carboxy-lyase (UMP-forming) (rxn00710_c0), EC 4.1.1.23
   Orotidylic acid + H+ → CO2 + UMP  (cytosol)
   Rhea 11597, 11599; KEGG R00965; MetaNetX MNXR102190

46. ATP:UDP phosphotransferase (rxn00117_c0), EC 2.7.4.6
   ATP + UDP → ADP + UTP  (cytosol)
   Rhea 25099, 25101; KEGG R00156; MetaNetX MNXR101935

47. Uridine triphosphate pyrophosphohydrolase (rxn00463_c0), EC 3.6.1.19, 3.6.1.8
   H2O + UTP → PPi + 2 H+ + UMP  (cytosol)
   Genes: bin26.fa_assembly.RAST.CDS.1338_mRNA and bin26.fa_assembly.RAST.CDS.1338
   Rhea 29396, 29398; KEGG R00662; MetaNetX MNXR102055

48. UTP:ammonia ligase(ADP-forming) (rxn00410_c0), EC 6.3.4.2
   ATP + NH3 + UTP → ADP + Phosphate + CTP + 2 H+  (cytosol)
   Rhea 16600, 16598; KEGG R00571; MetaNetX MNXR96944

49. CTP diphosphohydrolase (diphosphate-forming) (rxn00367_c0), EC 3.6.1.65, 3.6.1.-, 3.6.1.8
   H2O + CTP → PPi + CMP + 2 H+  (cytosol)
   Genes: bin26.fa_assembly.RAST.CDS.1338_mRNA and bin26.fa_assembly.RAST.CDS.1338
   Rhea 27763, 27765; KEGG R00515; MetaNetX MNXR102053

Genes: bin26.fa_assembly.RAST.CDS.671, bin26.fa_assembly.RAST.CDS.671_mRNA, bin26.fa_assembly.RAST.CDS.559, bin26.fa_assembly.RAST.CDS.559_mRNA, bin26.fa_assembly.RAST.CDS.120_mRNA, bin26.fa_assembly.RAST.CDS.120, bin26.fa_assembly.RAST.CDS.609_mRNA, bin26.fa_assembly.RAST.CDS.609, bin26.fa_assembly.RAST.CDS.92_mRNA, bin26.fa_assembly.RAST.CDS.92, bin26.fa_assembly.RAST.CDS.66, bin26.fa_assembly.RAST.CDS.403, bin26.fa_assembly.RAST.CDS.403_mRNA, bin26.fa_assembly.RAST.CDS.1338_mRNA, bin26.fa_assembly.RAST.CDS.1338, bin26.fa_assembly.RAST.CDS.1231_mRNA, bin26.fa_assembly.RAST.CDS.1231, bin26.fa_assembly.RAST.CDS.628_mRNA, bin26.fa_assembly.RAST.CDS.628, bin26.fa_assembly.RAST.CDS.402, bin26.fa_assembly.RAST.CDS.402_mRNA, bin26.fa_assembly.RAST.CDS.1013, bin26.fa_assembly.RAST.CDS.1013_mRNA, bin26.fa_assembly.RAST.CDS.401_mRNA, bin26.fa_assembly.RAST.CDS.273, bin26.fa_assembly.RAST.CDS.401, bin26.fa_assembly.RAST.CDS.273_mRNA, bin26.fa_assembly.RAST.CDS.274_mRNA, bin26.fa_assembly.RAST.CDS.274, bin26.fa_assembly.RAST.CDS.812_mRNA, bin26.fa_assembly.RAST.CDS.812, bin26.fa_assembly.RAST.CDS.48_mRNA, bin26.fa_assembly.RAST.CDS.48, bin26.fa_assembly.RAST.CDS.885, bin26.fa_assembly.RAST.CDS.885_mRNA, bin26.fa_assembly.RAST.CDS.1539, bin26.fa_assembly.RAST.CDS.1538_mRNA, bin26.fa_assembly.RAST.CDS.1598, bin26.fa_assembly.RAST.CDS.1598_mRNA, bin26.fa_assembly.RAST.CDS.1597_mRNA, bin26.fa_assembly.RAST.CDS.1539_mRNA, bin26.fa_assembly.RAST.CDS.1538, bin26.fa_assembly.RAST.CDS.1597, bin26.fa_assembly.RAST.CDS.1285, bin26.fa_assembly.RAST.CDS.1100_mRNA, bin26.fa_assembly.RAST.CDS.1100, bin26.fa_assembly.RAST.CDS.430_mRNA, bin26.fa_assembly.RAST.CDS.430, bin26.fa_assembly.RAST.CDS.756_mRNA, bin26.fa_assembly.RAST.CDS.756, bin26.fa_assembly.RAST.CDS.1332, bin26.fa_assembly.RAST.CDS.1332_mRNA